One subsystem of pfal_GII (Chenmengpin/computational-biology), a genome-scale metabolic model of Plasmodium falciparum 3D7: 113 reactions and 35 genes.

1. Serine Decarboxylase
   H+ + L-Serine -> CO2 + Ethanolamine  (cytosol)

2. Ethanolamine kinase, EC 2.7.1.82
   ATP + Ethanolamine -> ADP + Ethanolaminephosphate + H+  (cytosol)
   Genes: EK

3. phosphoethanolamine cytidyltransferase, EC 2.7.7.14
   CTP + Ethanolaminephosphate + H+ -> CDPethanolamine + Diphosphate  (cytosol)
   Genes: ECT

4. ethanolamine phosphotransferase (C16:0,C16:0)
   CDPethanolamine + diacylglycerol(plasmodium,C16:0,C16:0) -> CMP + H+ + phosphatidylethanolamine(plasmodium,C16:0,C16:0)  (cytosol)
   Genes: CEPT

5. phosphatidylethanolamine phospholipase C (C16:0, C16:0)
   H2O + phosphatidylethanolamine(plasmodium,C16:0,C16:0) -> diacylglycerol(plasmodium,C16:0,C16:0) + Ethanolaminephosphate + H+  (cytosol)
   Genes: PI-PLC

6. choline phosphotransferase (C16:0, C16:0)
   CDPcholine + diacylglycerol(plasmodium,C16:0,C16:0) -> CMP + H+ + phosphatidylcholine(plasmodium,C16:0,C16:0)  (cytosol)
   Genes: CEPT

7. phosphatidylcholine phospholipase C (C16:0, C16:0)
   H2O + phosphatidylcholine(plasmodium,C16:0,C16:0) -> Cholinephosphate + diacylglycerol(plasmodium,C16:0,C16:0) + H+  (cytosol)
   Genes: PI-PLC

8. Diacylglycerol Kinase (C16:0, C16:0)
   ATP + diacylglycerol(plasmodium,C16:0,C16:0) -> ADP + H+ + phosphatidicacid(plasmodium,C16:0,C16:0)  (cytosol)
   Genes: PF3D7_1471400 or DGK1

9. phosphatidate cytidylyltransferase (C16:0, C16:0)
   CTP + H+ + phosphatidicacid(plasmodium,C16:0,C16:0) -> CDPdiacylglycerol(plasmodium,C16:0,C16:0) + Diphosphate  (cytosol)
   Genes: CDS

10. phospholipase A2 (C16:0,C16:0)
   H2O + phosphatidylcholine(plasmodium,C16:0,C16:0) -> H+ + Hexadecanoate(n-C16:0) + lysophosphatidylcholine(plasmodium,C16:0)  (cytosol)
   Genes: PATPL1 or PNPLA2 or PNPLA4

11. C160 fatty acid activation
   ATP + CoenzymeA + Hexadecanoate(n-C16:0) -> AMP + Palmitoyl-CoA(n-C16:0CoA) + Diphosphate  (cytosol)
   Genes: (ACS4) or (ACS5) or (PF3D7_1477900) or (ACS1a) or (ACS9) or (ACS8) or (ACS2) or (ACS6) or (ACS10) or (ACS12) or (ACS11) or (ACS3) or (ACS7) or (PF3D7_0605900)

12. 1-acylglycerol-3-phosphate O-acyltransferase 1 (C16:0, C16:0)
   lysophosphatidicacid(plasmodium,C16:0) + Palmitoyl-CoA(n-C16:0CoA) -> CoenzymeA + phosphatidicacid(plasmodium,C16:0,C16:0)  (cytosol)
   Genes: LPAAT

13. fatty-acid--CoA ligase (tetradecanoate)
   ATP + CoenzymeA + tetradecanoate(n-C14:0) -> AMP + Diphosphate + Tetradecanoyl-CoA(n-C14:0CoA)  (cytosol)
   Genes: (ACS4) or (ACS5) or (PF3D7_1477900) or (ACS1a) or (ACS9) or (ACS8) or (ACS2) or (ACS6) or (ACS10) or (ACS12) or (ACS11) or (ACS3) or (ACS7) or (PF3D7_0605900)

14. C180 fatty acid activation
   ATP + CoenzymeA + octadecanoate(n-C18:0) -> AMP + Diphosphate + Stearoyl-CoA(n-C18:0CoA)  (cytosol)
   Genes: (ACS4) or (ACS5) or (PF3D7_1477900) or (ACS1a) or (ACS9) or (ACS8) or (ACS2) or (ACS6) or (ACS10) or (ACS12) or (ACS11) or (ACS3) or (ACS7) or (PF3D7_0605900)

15. 1-acylglycerol-3-phosphate O-acyltransferase 1 (C16:0, C18:0)
   lysophosphatidicacid(plasmodium,C16:0) + Stearoyl-CoA(n-C18:0CoA) -> CoenzymeA + phosphatidicacid(plasmodium,C16:0,C18:0)  (cytosol)
   Genes: LPAAT

16. C181 fatty acid activation
   ATP + CoenzymeA + octadecenoate(n-C18:1) -> AMP + Octadecenoyl-CoA(n-C18:1CoA) + Diphosphate  (cytosol)
   Genes: (ACS4) or (ACS5) or (PF3D7_1477900) or (ACS1a) or (ACS9) or (ACS8) or (ACS2) or (ACS6) or (ACS10) or (ACS12) or (ACS11) or (ACS3) or (ACS7) or (PF3D7_0605900)

17. 1-acylglycerol-3-phosphate O-acyltransferase 1 (C16:0, C18:1)
   lysophosphatidicacid(plasmodium,C16:0) + Octadecenoyl-CoA(n-C18:1CoA) -> CoenzymeA + phosphatidicacid(plasmodium,C16:0,C18:1)  (cytosol)
   Genes: LPAAT

18. fatty-acid--CoA ligase
   ATP + CoenzymeA + linoleicacid(allcisC18:2)n-6 -> AMP + linoleiccoenzymeA + Diphosphate  (cytosol)
   Genes: (ACS4) or (ACS5) or (PF3D7_1477900) or (ACS1a) or (ACS9) or (ACS8) or (ACS2) or (ACS6) or (ACS10) or (ACS12) or (ACS11) or (ACS3) or (ACS7) or (PF3D7_0605900)

19. 1-acylglycerol-3-phosphate O-acyltransferase 1 (C16:0, C18:2)
   lysophosphatidicacid(plasmodium,C16:0) + linoleiccoenzymeA -> phosphatidicacid(plasmodium,C16:0,C18:2) + CoenzymeA  (cytosol)
   Genes: LPAAT

20. arachidonic acid activation
   arachidonicacid + ATP + CoenzymeA -> AMP + C20:4-CoA + Diphosphate  (cytosol)
   Genes: (ACS4) or (ACS5) or (PF3D7_1477900) or (ACS1a) or (ACS9) or (ACS8) or (ACS2) or (ACS6) or (ACS10) or (ACS12) or (ACS11) or (ACS3) or (ACS7) or (PF3D7_0605900)

21. 1-acylglycerol-3-phosphate O-acyltransferase 1 (C18:0, C20:4)
   lysophosphatidicacid(plasmodium,C18:0) + C20:4-CoA -> phosphatidicacid(plasmodium,C18:0,C20:4) + CoenzymeA  (cytosol)
   Genes: LPAAT

22. Long-chain-fatty-acid-CoA ligase
   octanoate n C80 + ATP + CoenzymeA -> Octanoyl CoA n C80CoA + AMP + Diphosphate  (cytosol)
   Genes: (ACS4) or (ACS5) or (PF3D7_1477900) or (ACS1a) or (ACS9) or (ACS8) or (ACS2) or (ACS6) or (ACS10) or (ACS12) or (ACS11) or (ACS3) or (ACS7) or (PF3D7_0605900)

23. Long-chain-fatty-acid-CoA ligase
   Decanoate n C100 + ATP + CoenzymeA -> Decanoyl CoA n C100CoA + AMP + Diphosphate  (cytosol)
   Genes: (ACS4) or (ACS5) or (PF3D7_1477900) or (ACS1a) or (ACS9) or (ACS8) or (ACS2) or (ACS6) or (ACS10) or (ACS12) or (ACS11) or (ACS3) or (ACS7) or (PF3D7_0605900)

24. Long-chain-fatty-acid-CoA ligase
   Dodecanoate n C120 + ATP + CoenzymeA -> Dodecanoyl CoA n C120CoA + AMP + Diphosphate  (cytosol)
   Genes: (ACS4) or (ACS5) or (PF3D7_1477900) or (ACS1a) or (ACS9) or (ACS8) or (ACS2) or (ACS6) or (ACS10) or (ACS12) or (ACS11) or (ACS3) or (ACS7) or (PF3D7_0605900)

25. Long-chain-fatty-acid-CoA ligase
   tetradecenoate n C141 + ATP + CoenzymeA -> Tetradecenoyl CoA n C141CoA + AMP + Diphosphate  (cytosol)
   Genes: (ACS4) or (ACS5) or (PF3D7_1477900) or (ACS1a) or (ACS9) or (ACS8) or (ACS2) or (ACS6) or (ACS10) or (ACS12) or (ACS11) or (ACS3) or (ACS7) or (PF3D7_0605900)

26. Long-chain-fatty-acid-CoA ligase
   Hexadecenoate n C161 + ATP + CoenzymeA -> Hexadecenoyl CoA n C161CoA + AMP + Diphosphate  (cytosol)
   Genes: (ACS4) or (ACS5) or (PF3D7_1477900) or (ACS1a) or (ACS9) or (ACS8) or (ACS2) or (ACS6) or (ACS10) or (ACS12) or (ACS11) or (ACS3) or (ACS7) or (PF3D7_0605900)

27. lignoceric acid activation
   LignocericacidortetracosanoicacidC24:0 + ATP + CoenzymeA -> C24:4-CoA9Z,12Z,15Z,18Z-tetracosatetraenoyl-CoA + AMP + Diphosphate  (cytosol)
   Genes: (ACS4) or (ACS5) or (PF3D7_1477900) or (ACS1a) or (ACS9) or (ACS8) or (ACS2) or (ACS6) or (ACS10) or (ACS12) or (ACS11) or (ACS3) or (ACS7) or (PF3D7_0605900)

28. phosphatidate cytidylyltransferase (C18:0,C20:4)
   phosphatidicacid(plasmodium,C18:0,C20:4) + CTP + H+ -> CDPdiacylglycerol(plasmodium,C18:0,C20:4) + Diphosphate  (cytosol)
   Genes: CDS

29. Phosphatidylserine syntase (C18:0, C20:4)
   CDPdiacylglycerol(plasmodium,C18:0,C20:4) + L-Serine -> CMP + H+ + phosphatidylserine(plasmodium,C18:0,C20:4)  (cytosol)
   Genes: PSS

30. 1-acylglycerol-3-phosphate O-acyltransferase 1 (C18:1,C20:4)
   lysophosphatidicacid(plasmodium,C18:1) + C20:4-CoA -> phosphatidicacid(plasmodium,C18:1,C20:4) + CoenzymeA  (cytosol)
   Genes: LPAAT

31. phosphatidate cytidylyltransferase (C18:1,C20:4)
   phosphatidicacid(plasmodium,C18:1,C20:4) + CTP + H+ -> CDPdiacylglycerol(plasmodium,C18:1,C20:4) + Diphosphate  (cytosol)
   Genes: CDS

32. Phosphatidylserine syntase (C18:1, C20:4)
   CDPdiacylglycerol(plasmodium,C18:1,C20:4) + L-Serine -> CMP + H+ + phosphatidylserine(plasmodium,C18:1,C20:4)  (cytosol)
   Genes: PSS

33. 1-acylglycerol-3-phosphate O-acyltransferase 1 (C20:4,C20:4)
   lysophosphatidicacid(plasmodium,C20:4) + C20:4-CoA -> phosphatidicacid(plasmodium,C20:4,C20:4) + CoenzymeA  (cytosol)
   Genes: LPAAT

34. phosphatidate cytidylyltransferase (C20:4,C20:4)
   phosphatidicacid(plasmodium,C20:4,C20:4) + CTP + H+ -> CDPdiacylglycerol(plasmodium,C20:4,C20:4) + Diphosphate  (cytosol)
   Genes: CDS

35. Phosphatidylserine syntase (C20:4, C20:4)
   CDPdiacylglycerol(plasmodium,C20:4,C20:4) + L-Serine -> CMP + H+ + phosphatidylserine(plasmodium,C20:4,C20:4)  (cytosol)
   Genes: PSS

36. Phosphatidylserine decarboxylase (C20:4, C20:4)
   H+ + phosphatidylserine(plasmodium,C20:4,C20:4) -> phosphatidylethanolamine(plasmodium,C20:4,C20:4) + CO2  (cytosol)
   Genes: PSD

37. phospholipase A2 (C20:4,C20:4)
   phosphatidylethanolamine(plasmodium,C20:4,C20:4) + H2O -> arachidonicacid + H+ + lysophosphatidylethanolamine(plasmodium,C20:4)  (cytosol)
   Genes: PATPL1 or PNPLA2 or PNPLA4

38. 1-acylglycerol-3-phosphate O-acyltransferase 1 (C16:0, C20:4)
   lysophosphatidicacid(plasmodium,C16:0) + C20:4-CoA -> phosphatidicacid(plasmodium,C16:0,C20:4) + CoenzymeA  (cytosol)
   Genes: LPAAT

39. glycerol-3-phosphate acyltransferase (C20:4)
   C20:4-CoA + Glycerol3-phosphate -> lysophosphatidicacid(plasmodium,C20:4) + CoenzymeA  (cytosol)
   Genes: GAT or G3PAT

40. 1-acylglycerol-3-phosphate O-acyltransferase 1 (C18:1,C18:2)
   lysophosphatidicacid(plasmodium,C18:1) + linoleiccoenzymeA -> phosphatidicacid(plasmodium,C18:1,C18:2) + CoenzymeA  (cytosol)
   Genes: LPAAT

41. 1-acylglycerol-3-phosphate O-acyltransferase 1 (C18:2,C18:2)
   lysophosphatidicacid(plasmodium,C18:2) + linoleiccoenzymeA -> phosphatidicacid(plasmodium,C18:2,C18:2) + CoenzymeA  (cytosol)
   Genes: LPAAT

42. diacylglycerol acyltransferase
   diacylglycerol(plasmodium,C18:1,C18:2) + linoleiccoenzymeA -> 1-(9Z-octadecenoyl)-2,3-di-(9Z,12Z-octadecadienoyl)-sn-glycerol + CoenzymeA  (cytosol)
   Genes: DGAT

43. triacylglycerol acylhydrolase (18:1/18:2/18:2)
   1-(9Z-octadecenoyl)-2,3-di-(9Z,12Z-octadecadienoyl)-sn-glycerol + H2O -> diacylglycerol(plasmodium,C18:1,C18:2) + H+ + linoleicacid(allcisC18:2)n-6  (cytosol)
   Genes: PNPLA3 or PF3D7_1427100 or PF3D7_1126600

44. choline phosphotransferase (C18:1, C18:2)
   CDPcholine + diacylglycerol(plasmodium,C18:1,C18:2) -> CMP + H+ + phosphatidylcholine(plasmodium,C18:1,C18:2)  (cytosol)
   Genes: CEPT

45. phosphatidylcholine phospholipase C (C18:1, C18:2)
   H2O + phosphatidylcholine(plasmodium,C18:1,C18:2) -> Cholinephosphate + diacylglycerol(plasmodium,C18:1,C18:2) + H+  (cytosol)
   Genes: PI-PLC

46. ethanolamine phosphotransferase (C18:1,C18:2)
   CDPethanolamine + diacylglycerol(plasmodium,C18:1,C18:2) -> CMP + H+ + phosphatidylethanolamine(plasmodium,C18:1,C18:2)  (cytosol)
   Genes: CEPT

47. phosphatidylethanolamine phospholipase C (C18:1, C18:2)
   H2O + phosphatidylethanolamine(plasmodium,C18:1,C18:2) -> diacylglycerol(plasmodium,C18:1,C18:2) + Ethanolaminephosphate + H+  (cytosol)
   Genes: PI-PLC

48. Diacylglycerol Kinase (C18:1,C18:2)
   ATP + diacylglycerol(plasmodium,C18:1,C18:2) -> phosphatidicacid(plasmodium,C18:1,C18:2) + ADP + H+  (cytosol)
   Genes: PF3D7_1471400 or DGK1

49. phospholipase A2 (C18:1,C18:2)
   H2O + phosphatidylethanolamine(plasmodium,C18:1,C18:2) -> H+ + linoleicacid(allcisC18:2)n-6 + lysophosphatidylethanolamine(plasmodium,C18:1)  (cytosol)
   Genes: PATPL1 or PNPLA2 or PNPLA4

50. phospholipase A2 (C18:1,C18:2)
   H2O + phosphatidylcholine(plasmodium,C18:1,C18:2) -> H+ + linoleicacid(allcisC18:2)n-6 + lysophosphatidylcholine(plasmodium,C18:1)  (cytosol)
   Genes: PATPL1 or PNPLA2 or PNPLA4

51. glycerol-3-phosphate acyltransferase (C18:2)
   Glycerol3-phosphate + linoleiccoenzymeA -> lysophosphatidicacid(plasmodium,C18:2) + CoenzymeA  (cytosol)
   Genes: GAT or G3PAT

52. phosphatidate cytidylyltransferase (C16:0, C18:1)
   CTP + H+ + phosphatidicacid(plasmodium,C16:0,C18:1) -> CDPdiacylglycerol(plasmodium,C16:0,C18:1) + Diphosphate  (cytosol)
   Genes: CDS

53. phosphatidyl-CMP: glycerophosphate phosphatidyltransferase
   CDPdiacylglycerol(plasmodium,C16:0,C18:1) + Glycerol3-phosphate -> CMP + H+ + phosphatidylglycerophsophate(plasmodium)  (cytosol)
   Genes: PGPS

54. 1-acylglycerol-3-phosphate O-acyltransferase 1 (C18:0, C18:1)
   lysophosphatidicacid(plasmodium,C18:0) + Octadecenoyl-CoA(n-C18:1CoA) -> CoenzymeA + phosphatidicacid(plasmodium,C18:0,C18:1)  (cytosol)
   Genes: LPAAT

55. phosphatidate cytidylyltransferase (C18:0,C18:1)
   CTP + H+ + phosphatidicacid(plasmodium,C18:0,C18:1) -> CDPdiacylglycerol(plasmodium,C18:0,C18:1) + Diphosphate  (cytosol)
   Genes: CDS

56. Phosphatidylserine syntase (C18:0, C18:1)
   CDPdiacylglycerol(plasmodium,C18:0,C18:1) + L-Serine -> CMP + H+ + phosphatidylserine(plasmodium,C18:0,C18:1)  (cytosol)
   Genes: PSS

57. 1-acylglycerol-3-phosphate O-acyltransferase 1 (C18:1,C18:1)
   lysophosphatidicacid(plasmodium,C18:1) + Octadecenoyl-CoA(n-C18:1CoA) -> CoenzymeA + phosphatidicacid(plasmodium,C18:1,C18:1)  (cytosol)
   Genes: LPAAT

58. phosphatidate cytidylyltransferase (C18:1,C18:1)
   CTP + H+ + phosphatidicacid(plasmodium,C18:1,C18:1) -> CDPdiacylglycerol(plasmodium,C18:1,C18:1) + Diphosphate  (cytosol)
   Genes: CDS

59. Phosphatidylserine syntase (C18:1, C18:1)
   CDPdiacylglycerol(plasmodium,C18:1,C18:1) + L-Serine -> CMP + H+ + phosphatidylserine(plasmodium,C18:1,C18:1)  (cytosol)
   Genes: PSS

60. Phosphatidylserine decarboxylase (C18:1, C18:1)
   H+ + phosphatidylserine(plasmodium,C18:1,C18:1) -> CO2 + phosphatidylethanolamine(plasmodium,C18:1,C18:1)  (cytosol)
   Genes: PSD

61. phosphatidylethanolamine phospholipase C (C18:1, C18:1)
   H2O + phosphatidylethanolamine(plasmodium,C18:1,C18:1) -> diacylglycerol(plasmodium,C18:1,C18:1) + Ethanolaminephosphate + H+  (cytosol)
   Genes: PI-PLC

62. choline phosphotransferase (C18:1, C18:1)
   CDPcholine + diacylglycerol(plasmodium,C18:1,C18:1) -> CMP + H+ + phosphatidylcholine(plasmodium,C18:1,C18:1)  (cytosol)
   Genes: CEPT

63. phosphatidylcholine phospholipase C (C18:1, C18:1)
   H2O + phosphatidylcholine(plasmodium,C18:1,C18:1) -> Cholinephosphate + diacylglycerol(plasmodium,C18:1,C18:1) + H+  (cytosol)
   Genes: PI-PLC

64. ethanolamine phosphotransferase (C18:1,C18:1)
   CDPethanolamine + diacylglycerol(plasmodium,C18:1,C18:1) -> CMP + H+ + phosphatidylethanolamine(plasmodium,C18:1,C18:1)  (cytosol)
   Genes: CEPT

65. phospholipase A2 (C18:1,C18:1)
   H2O + phosphatidylethanolamine(plasmodium,C18:1,C18:1) -> H+ + lysophosphatidylethanolamine(plasmodium,C18:1) + octadecenoate(n-C18:1)  (cytosol)
   Genes: PATPL1 or PNPLA2 or PNPLA4

66. Diacylglycerol Kinase (C18:1,C18:1)
   ATP + diacylglycerol(plasmodium,C18:1,C18:1) -> ADP + H+ + phosphatidicacid(plasmodium,C18:1,C18:1)  (cytosol)
   Genes: PF3D7_1471400 or DGK1

67. phospholipase A2 (C18:1,C18:1)
   H2O + phosphatidylcholine(plasmodium,C18:1,C18:1) -> H+ + lysophosphatidylcholine(plasmodium,C18:1) + octadecenoate(n-C18:1)  (cytosol)
   Genes: PATPL1 or PNPLA2 or PNPLA4

68. glycerol-3-phosphate acyltransferase (C18:1)
   Glycerol3-phosphate + Octadecenoyl-CoA(n-C18:1CoA) -> lysophosphatidicacid(plasmodium,C18:1) + CoenzymeA  (cytosol)
   Genes: GAT or G3PAT

69. diacylglycerol acyltransferase
   diacylglycerol(plasmodium,C18:0,C18:0) + Octadecenoyl-CoA(n-C18:1CoA) -> 1,2-dioctadecanoyl-3-(9Z-octadecenoyl)-sn-glycerol + CoenzymeA  (cytosol)
   Genes: DGAT

70. triacylglycerol acylhydrolase (18:1/18:2/18:2)
   1,2-dioctadecanoyl-3-(9Z-octadecenoyl)-sn-glycerol + H2O -> diacylglycerol(plasmodium,C18:0,C18:0) + H+ + octadecenoate(n-C18:1)  (cytosol)
   Genes: PNPLA3 or PF3D7_1427100 or PF3D7_1126600

71. Diacylglycerol Kinase (C18:0, C18:0)
   ATP + diacylglycerol(plasmodium,C18:0,C18:0) -> ADP + H+ + phosphatidicacid(plasmodium,C18:0,C18:0)  (cytosol)
   Genes: PF3D7_1471400 or DGK1

72. phosphatidate cytidylyltransferase (C18:0,C18:0)
   CTP + H+ + phosphatidicacid(plasmodium,C18:0,C18:0) -> CDPdiacylglycerol(plasmodium,C18:0,C18:0) + Diphosphate  (cytosol)
   Genes: CDS

73. phosphatidate cytidylyltransferase (C16:0, C18:0)
   CTP + H+ + phosphatidicacid(plasmodium,C16:0,C18:0) -> CDPdiacylglycerol(plasmodium,C16:0,C18:0) + Diphosphate  (cytosol)
   Genes: CDS

74. 1-acylglycerol-3-phosphate O-acyltransferase 1 (C18:0, C18:0)
   lysophosphatidicacid(plasmodium,C18:0) + Stearoyl-CoA(n-C18:0CoA) -> CoenzymeA + phosphatidicacid(plasmodium,C18:0,C18:0)  (cytosol)
   Genes: LPAAT

75. diacylglycerol acyltransferase
   diacylglycerol(plasmodium,C16:0,C18:0) + Stearoyl-CoA(n-C18:0CoA) -> 1-hexadecanoyl-2,3-dioctadecanoyl-sn-glycerol + CoenzymeA  (cytosol)
   Genes: DGAT

76. triacylglycerol acylhydrolase (16:0/18:0/18:0)
   1-hexadecanoyl-2,3-dioctadecanoyl-sn-glycerol + H2O -> diacylglycerol(plasmodium,C16:0,C18:0) + H+ + octadecanoate(n-C18:0)  (cytosol)
   Genes: PNPLA3 or PF3D7_1427100 or PF3D7_1126600

77. choline phosphotransferase (C16:0, C18:0)
   CDPcholine + diacylglycerol(plasmodium,C16:0,C18:0) -> phosphatidylcholine(plasmodium,C16:0,C18:0) + CMP + H+  (cytosol)
   Genes: CEPT

78. Diacylglycerol Kinase (C16:0, C18:0)
   ATP + diacylglycerol(plasmodium,C16:0,C18:0) -> ADP + H+ + phosphatidicacid(plasmodium,C16:0,C18:0)  (cytosol)
   Genes: PF3D7_1471400 or DGK1

79. glycerol-3-phosphate acyltransferase (C18:0)
   Glycerol3-phosphate + Stearoyl-CoA(n-C18:0CoA) -> lysophosphatidicacid(plasmodium,C18:0) + CoenzymeA  (cytosol)
   Genes: GAT or G3PAT

80. glycerol-3-phosphate acyltransferase (C16:0)
   Glycerol3-phosphate + Palmitoyl-CoA(n-C16:0CoA) -> lysophosphatidicacid(plasmodium,C16:0) + CoenzymeA  (cytosol)
   Genes: GAT or G3PAT

81. diacylglycerol acyltransferase
   diacylglycerol(plasmodium,C18:0,C18:1) + Palmitoyl-CoA(n-C16:0CoA) -> Triacylglycerol(18:0/18:1(9Z)/16:0)or1-palmitoyl-2-stearoyl-3-oleoyl-glycerol + CoenzymeA  (cytosol)
   Genes: DGAT

82. triacylglycerol acylhydrolase (18:0/18:1(9Z)/16:0)
   Triacylglycerol(18:0/18:1(9Z)/16:0)or1-palmitoyl-2-stearoyl-3-oleoyl-glycerol + H2O -> diacylglycerol(plasmodium,C18:0,C18:1) + H+ + Hexadecanoate(n-C16:0)  (cytosol)
   Genes: PNPLA3 or PF3D7_1427100 or PF3D7_1126600

83. Diacylglycerol Kinase (C18:0, C18:1)
   ATP + diacylglycerol(plasmodium,C18:0,C18:1) -> ADP + H+ + phosphatidicacid(plasmodium,C18:0,C18:1)  (cytosol)
   Genes: PF3D7_1471400 or DGK1

84. 1,2-diacyl-sn-glycerol acylhydrolase (C18:0, C18:1)
   diacylglycerol(plasmodium,C18:0,C18:1) + H2O -> 1-monoacylglycerol(18:0) + H+ + octadecenoate(n-C18:1)  (cytosol)
   Genes: PNPLA3 or PF3D7_1427100 or PF3D7_1126600

85. phospholipase A2 (C16:0,C16:0)
   H2O + phosphatidylethanolamine(plasmodium,C16:0,C16:0) -> H+ + Hexadecanoate(n-C16:0) + lysophosphatidylethanolamine(plasmodium,C16:0)  (cytosol)
   Genes: PATPL1 or PNPLA2 or PNPLA4

86. ethanolamine phosphotransferase (C16:0,C18:1)
   CDPethanolamine + diacylglycerol(plasmodium,C16:0,C18:1) -> CMP + H+ + phosphatidylethanolamine(plasmodium,C16:0,C18:1)  (cytosol)
   Genes: CEPT

87. phosphatidylethanolamine phospholipase C (C16:0, C18:1)
   H2O + phosphatidylethanolamine(plasmodium,C16:0,C18:1) -> diacylglycerol(plasmodium,C16:0,C18:1) + Ethanolaminephosphate + H+  (cytosol)
   Genes: PI-PLC

88. choline phosphotransferase (C16:0, C18:1)
   CDPcholine + diacylglycerol(plasmodium,C16:0,C18:1) -> CMP + H+ + phosphatidylcholine(plasmodium,C16:0,C18:1)  (cytosol)
   Genes: CEPT

89. phosphatidylcholine phospholipase C (C16:0, C18:1)
   H2O + phosphatidylcholine(plasmodium,C16:0,C18:1) -> Cholinephosphate + diacylglycerol(plasmodium,C16:0,C18:1) + H+  (cytosol)
   Genes: PI-PLC

90. Diacylglycerol Kinase (C16:0, C18:1)
   ATP + diacylglycerol(plasmodium,C16:0,C18:1) -> ADP + H+ + phosphatidicacid(plasmodium,C16:0,C18:1)  (cytosol)
   Genes: PF3D7_1471400 or DGK1

91. 1,2-diacyl-sn-glycerol acylhydrolase (C16:0, C18:1)
   diacylglycerol(plasmodium,C16:0,C18:1) + H2O -> 1-monoacylglycerol(16:0) + H+ + octadecenoate(n-C18:1)  (cytosol)
   Genes: PNPLA3 or PF3D7_1427100 or PF3D7_1126600

92. phospholipase A2 (C16:0,C18:1)
   H2O + phosphatidylcholine(plasmodium,C16:0,C18:1) -> H+ + lysophosphatidylcholine(plasmodium,C16:0) + octadecenoate(n-C18:1)  (cytosol)
   Genes: PATPL1 or PNPLA2 or PNPLA4

93. phospholipase A2 (C16:0,C18:1)
   H2O + phosphatidylethanolamine(plasmodium,C16:0,C18:1) -> H+ + lysophosphatidylethanolamine(plasmodium,C16:0) + octadecenoate(n-C18:1)  (cytosol)
   Genes: PATPL1 or PNPLA2 or PNPLA4

94. ethanolamine phosphotransferase (C16:0,C18:2)
   CDPethanolamine + diacylglycerol(plasmodium,C16:0,C18:2) -> CMP + H+ + phosphatidylethanolamine(plasmodium,C16:0,C18:2)  (cytosol)
   Genes: CEPT

95. phosphatidylethanolamine phospholipase C (C16:0, C18:2)
   H2O + phosphatidylethanolamine(plasmodium,C16:0,C18:2) -> diacylglycerol(plasmodium,C16:0,C18:2) + Ethanolaminephosphate + H+  (cytosol)
   Genes: PI-PLC

96. choline phosphotransferase (C16:0, C18:2)
   CDPcholine + diacylglycerol(plasmodium,C16:0,C18:2) -> CMP + H+ + phosphatidylcholine(plasmodium,C16:0,C18:2)  (cytosol)
   Genes: CEPT

97. phosphatidylcholine phospholipase C (C16:0, C18:2)
   H2O + phosphatidylcholine(plasmodium,C16:0,C18:2) -> Cholinephosphate + diacylglycerol(plasmodium,C16:0,C18:2) + H+  (cytosol)
   Genes: PI-PLC

98. Diacylglycerol Kinase (C16:0, C18:2)
   ATP + diacylglycerol(plasmodium,C16:0,C18:2) -> phosphatidicacid(plasmodium,C16:0,C18:2) + ADP + H+  (cytosol)
   Genes: PF3D7_1471400 or DGK1

99. phospholipase A2 (C16:0,C18:2)
   H2O + phosphatidylcholine(plasmodium,C16:0,C18:2) -> H+ + linoleicacid(allcisC18:2)n-6 + lysophosphatidylcholine(plasmodium,C16:0)  (cytosol)
   Genes: PATPL1 or PNPLA2 or PNPLA4

100. phospholipase A2 (C16:0,C18:2)
   H2O + phosphatidylethanolamine(plasmodium,C16:0,C18:2) -> H+ + linoleicacid(allcisC18:2)n-6 + lysophosphatidylethanolamine(plasmodium,C16:0)  (cytosol)
   Genes: PATPL1 or PNPLA2 or PNPLA4

101. ethanolamine phosphotransferase (C18:2,C18:2)
   CDPethanolamine + diacylglycerol(plasmodium,C18:2,C18:2) -> CMP + H+ + phosphatidylethanolamine(plasmodium,C18:2,C18:2)  (cytosol)
   Genes: CEPT

102. phosphatidylethanolamine phospholipase C (C18:2, C18:2)
   H2O + phosphatidylethanolamine(plasmodium,C18:2,C18:2) -> diacylglycerol(plasmodium,C18:2,C18:2) + Ethanolaminephosphate + H+  (cytosol)
   Genes: PI-PLC

103. choline phosphotransferase (C18:2, C18:2)
   CDPcholine + diacylglycerol(plasmodium,C18:2,C18:2) -> CMP + H+ + phosphatidylcholine(plasmodium,C18:2,C18:2)  (cytosol)
   Genes: CEPT

104. phosphatidylcholine phospholipase C (C18:2, C18:2)
   H2O + phosphatidylcholine(plasmodium,C18:2,C18:2) -> Cholinephosphate + diacylglycerol(plasmodium,C18:2,C18:2) + H+  (cytosol)
   Genes: PI-PLC

105. Diacylglycerol Kinase (C18:2,C18:2)
   ATP + diacylglycerol(plasmodium,C18:2,C18:2) -> phosphatidicacid(plasmodium,C18:2,C18:2) + ADP + H+  (cytosol)
   Genes: PF3D7_1471400 or DGK1

106. phospholipase A2 (C18:2,C18:2)
   H2O + phosphatidylcholine(plasmodium,C18:2,C18:2) -> H+ + linoleicacid(allcisC18:2)n-6 + lysophosphatidylcholine(plasmodium,C18:2)  (cytosol)
   Genes: PATPL1 or PNPLA2 or PNPLA4

107. phospholipase A2 (C18:2,C18:2)
   H2O + phosphatidylethanolamine(plasmodium,C18:2,C18:2) -> H+ + linoleicacid(allcisC18:2)n-6 + lysophosphatidylethanolamine(plasmodium,C18:2)  (cytosol)
   Genes: PATPL1 or PNPLA2 or PNPLA4

108. phospholipase A2 (C16:0,C20:4)
   phosphatidylcholine(plasmodium,C16:0,C20:4) + H2O -> arachidonicacid + H+ + lysophosphatidylcholine(plasmodium,C16:0)  (cytosol)
   Genes: PATPL1 or PNPLA2 or PNPLA4

109. phospholipase A2 (C16:0,C20:4)
   phosphatidylcholine(plasmodium,C16:0,C20:4) + H2O -> H+ + Hexadecanoate(n-C16:0) + lysophosphatidylcholine(plasmodium,C20:4)  (cytosol)
   Genes: PATPL1 or PNPLA2 or PNPLA4

110. Cardiolipin Synthase, mitochondria
   2 phosphatidylglycerol(plasmodium) -> cardiolipin(plasmodium) + Glycerol  (mitochondria)
   Genes: CLS

111. Diacylglycerol Kinase (C16:0, C20:4)
   ATP + diacylglycerol(plasmodium,C16:0,C20:4) -> phosphatidicacid(plasmodium,C16:0,C20:4) + ADP + H+  (cytosol)
   Genes: PF3D7_1471400 or DGK1

112. Diacylglycerol Kinase (C20:4, C20:4)
   ATP + diacylglycerol(plasmodium,C20:4,C20:4) -> phosphatidicacid(plasmodium,C20:4,C20:4) + ADP + H+  (cytosol)
   Genes: PF3D7_1471400 or DGK1

113. 1,2-diacyl-sn-glycerol acylhydrolase (18:1,18:1)
   diacylglycerol(plasmodium,C18:0,C18:2) + H2O -> 1-monoacylglycerol(18:1) + H+ + octadecenoate(n-C18:1)  (cytosol)
   Genes: PNPLA3 or PF3D7_1427100 or PF3D7_1126600

Subsystem: Phosphatidylethanolamine and phosphatidylserine metabolism